One subsystem of Lactobacillus casei UW4 (Tjmoutinho/Lactobacillus), a genome-scale metabolic model of Lacticaseibacillus casei UW4: 16 reactions and 20 genes.
The model file names no subsystems; reactions are grouped by the subsystem or pathway that their identifiers have in BiGG, VMH, KEGG or MetaCyc, so a group may be only a fragment of its pathway.

reaction | equation | compartment | EC | gene rule | PMID
D-Galactonate hydro-lyase | D-Galactonate => H2O + 2-Dehydro-3-deoxy-D-galactonate | cytosol | 4.2.1.6 | 1051661_._4_._peg_._2560 or 1051661_._4_._peg_._2560 | -
UDPglucose 4-epimerase | UDP-glucose <=> UDP-galactose | cytosol | 5.1.3.2 | 1051661_._4_._peg_._1965 or 1051661_._4_._peg_._384 | -
UDP-D-galactopyranose furanomutase | UDP-galactose <=> UDP-D-galacto-1,4-furanose | cytosol | 5.4.99.9 | 1051661_._4_._peg_._2718 | -
UTP:alpha-D-galactose-1-phosphate uridylyltransferase | UTP + D-Galactose 1-phosphate <=> PPi + UDP-galactose | cytosol | 2.7.7.10 | 1051661_._4_._peg_._1964 | -
D-Galactose 6-phosphate ketol-isomerase | 6-Phospho-D-galactose <=> D-Tagatose 6-phosphate | cytosol | 5.3.1.26 | 1051661_._4_._peg_._1420 or 1051661_._4_._peg_._1419 | -
UTP:D-Tagatose 6-phosphate 1-phosphotransferase | UTP + D-Tagatose 6-phosphate <=> UDP + H+ + D-Tagatose 1,6-biphosphate | cytosol | 2.7.1.11 | 1051661_._4_._peg_._2202 | -
CTP:D-Tagatose 6-phosphate 1-phosphotransferase | CTP + D-Tagatose 6-phosphate <=> H+ + CDP + D-Tagatose 1,6-biphosphate | cytosol | 2.7.1.11 | 1051661_._4_._peg_._2202 | -
ATP:D-tagatose-6-phosphate 1-phosphotransferase | ATP + D-Tagatose 6-phosphate <=> ADP + H+ + D-Tagatose 1,6-biphosphate | cytosol | 2.7.1.11, 2.7.1.144, 2.7.1.56 | ((1051661_._4_._peg_._1417 or 1051661_._4_._peg_._2602) and 1051661_._4_._peg_._38) or 1051661_._4_._peg_._52 or 1051661_._4_._peg_._2202 or 1051661_._4_._peg_._1966 | -
ITP:D-Tagatose 6-phosphate 1-phosphotransferase | ITP + D-Tagatose 6-phosphate <=> H+ + IDP + D-Tagatose 1,6-biphosphate | cytosol | 2.7.1.11 | 1051661_._4_._peg_._2202 | -
D-tagatose 1,6-bisphosphate D-glyceraldehyde-3-phosphate-lyase (glycerone-phosphate-forming) | D-Tagatose 1,6-biphosphate <=> Glycerone-phosphate + Glyceraldehyde3-phosphate | cytosol | 4.1.2.40 | 1051661_._4_._peg_._1418 or 1051661_._4_._peg_._1822 | -
a-galactosidase (stachyose) | H2O + Stachyose => Galactose + Melitose | cytosol | 3.2.1.22 | 1051661_._4_._peg_._1933 or 1051661_._4_._peg_._2230 | -
melibiose galactohydrolase | H2O + Melibiose <=> D-Glucose + Galactose | cytosol | 3.2.1.22 | 1051661_._4_._peg_._1933 or 1051661_._4_._peg_._2230 | -
ATP:D-galactose 1-phosphotransferase | ATP + Galactose <=> ADP + H+ + D-Galactose 1-phosphate | cytosol | 2.7.1.6 | 1051661_._4_._peg_._1966 | -
Raffinose galactohydrolase | H2O + Melitose => Sucrose + Galactose | cytosol | 3.2.1.22 | 1051661_._4_._peg_._1933 or 1051661_._4_._peg_._2230 | -
sucrose glucohydrolase | H2O + Sucrose => D-Glucose + D-Fructose | cytosol | 3.2.1.10, 3.2.1.20, 3.2.1.48 | (1051661_._4_._peg_._1013 or 1051661_._4_._peg_._2483) or 1051661_._4_._peg_._2020 | -
rxn03838 | H2O + Manninotriose => Galactose + Melibiose | cytosol | 3.2.1.22 | 1051661_._4_._peg_._1933 or 1051661_._4_._peg_._2230 | -

Genes: 1051661_._4_._peg_._2202, 1051661_._4_._peg_._1417, 1051661_._4_._peg_._2602, 1051661_._4_._peg_._38, 1051661_._4_._peg_._52, 1051661_._4_._peg_._1966, 1051661_._4_._peg_._2560, 1051661_._4_._peg_._1965, 1051661_._4_._peg_._384, 1051661_._4_._peg_._1418, 1051661_._4_._peg_._1822, 1051661_._4_._peg_._1013, 1051661_._4_._peg_._2483, 1051661_._4_._peg_._2020, 1051661_._4_._peg_._2718, 1051661_._4_._peg_._1420, 1051661_._4_._peg_._1419, 1051661_._4_._peg_._1933, 1051661_._4_._peg_._2230, 1051661_._4_._peg_._1964

Subsystem: Galactose metabolism